2775506928_genes (wtscott31/megasphaera-mjr8396c-gem): stearate biosynthesis IV
Organism: an organism or community that the file does not name
59 reactions and 9 genes.

1. (3R)-3-Hydroxybutanoyl-[acyl-carrier-protein] hydro-lyase (rxn05330_c0), EC 2.3.1.85, 2.3.1.86
   D-3-Hydroxyhexanoyl-[acp] <-> H2O + (2E)-Hexenoyl-[acp]  (cytosol)
   Genes: 2776381232 or 2776381414 or 2776381760 or 2776381761 or 2776381762
   KEGG R04954; MetaNetX MNXR94887

2. (3R)-3-Hydroxypalmitoyl-[acyl-carrier-protein] hydro-lyase (rxn05332_c0), EC 2.3.1.85, 2.3.1.86
   R-3-hydroxypalmitoyl-acyl-carrierprotein- <-> H2O + (2E)-Hexadecenoyl-[acp]  (cytosol)
   Genes: 2776381232 or 2776381414 or 2776381760 or 2776381761 or 2776381762
   KEGG R04544; MetaNetX MNXR94881

3. (3R)-3-Hydroxybutanoyl-[acyl-carrier-protein] hydro-lyase (rxn05334_c0), EC 2.3.1.85, 2.3.1.86
   (R)-3-Hydroxyoctanoyl-[acyl-carrier protein] -> H2O + (2E)-Octenoyl-[acp]  (cytosol)
   Genes: 2776381232 or 2776381414 or 2776381760 or 2776381761 or 2776381762
   KEGG R04537; MetaNetX MNXR94888

4. (3R)-3-Hydroxypalmitoyl-[acyl-carrier-protein] hydro-lyase (rxn05335_c0), EC 2.3.1.85, 2.3.1.86
   HMA <-> H2O + (2E)-Tetradecenoyl-[acp]  (cytosol)
   Genes: 2776381232 or 2776381414 or 2776381760 or 2776381761 or 2776381762
   KEGG R04568; MetaNetX MNXR94879

5. (3R)-3-Hydroxypalmitoyl-[acyl-carrier-protein]:NADP+ oxidoreductase (rxn05336_c0), EC 2.3.1.85, 2.3.1.86
   NADP + R-3-hydroxypalmitoyl-acyl-carrierprotein- <-> H+ + NADPH + 3-oxohexadecanoyl-acp  (cytosol)
   Genes: 2776381232 or 2776381414 or 2776381760 or 2776381761 or 2776381762
   KEGG R04543; MetaNetX MNXR94946

6. (3R)-3-Hydroxyhexanoyl-[acyl-carrier-protein]:NADP+ oxidoreductase (rxn05337_c0), EC 2.3.1.85, 2.3.1.86
   NADP + D-3-Hydroxyhexanoyl-[acp] <-> H+ + NADPH + 3-Oxohexanoyl-[acp]  (cytosol)
   Genes: 2776381232 or 2776381414 or 2776381760 or 2776381761 or 2776381762
   KEGG R04953; MetaNetX MNXR94952

7. (3R)-3-Hydroxybutanoyl-[acyl-carrier protein]:NADP+ oxidoreductase (rxn05339_c0), EC 2.3.1.85, 2.3.1.86
   NADP + (R)-3-Hydroxybutanoyl-[acyl-carrier protein] <-> H+ + NADPH + Acetoacetyl-ACP  (cytosol)
   Genes: 2776381232 or 2776381414 or 2776381760 or 2776381761 or 2776381762
   KEGG R04533; MetaNetX MNXR94951

8. (3R)-3-Hydroxydodecanoyl-[acyl-carrier-protein]:NADP+ oxidoreductase (rxn05340_c0), EC 2.3.1.85, 2.3.1.86
   NADP + D-3-Hydroxydodecanoyl-[acp] <-> H+ + NADPH + 3-oxododecanoyl-acp  (cytosol)
   Genes: 2776381232 or 2776381414 or 2776381760 or 2776381761 or 2776381762
   KEGG R04964; MetaNetX MNXR94942

9. (3R)-3-Hydroxyoctanoyl-[acyl-carrier-protein]:NADP+ oxidoreductase (rxn05341_c0), EC 2.3.1.85, 2.3.1.86
   NADP + (R)-3-Hydroxyoctanoyl-[acyl-carrier protein] <-> H+ + NADPH + 3-oxooctanoyl-acp  (cytosol)
   Genes: 2776381232 or 2776381414 or 2776381760 or 2776381761 or 2776381762
   KEGG R04536; MetaNetX MNXR94953

10. (3R)-3-Hydroxytetradecanoyl-[acyl-carrier-protein]:NADP+ oxidoreductase (rxn05342_c0), EC 2.3.1.85, 2.3.1.86
   NADP + HMA <-> H+ + NADPH + 3-oxotetradecanoyl-acp  (cytosol)
   Genes: 2776381232 or 2776381414 or 2776381760 or 2776381761 or 2776381762
   KEGG R04566; MetaNetX MNXR94944

11. Octanoyl-[acyl-carrier protein]:malonyl-[acyl-carrier-protein] C-acyltransferase (decarboxylating) (rxn05343_c0), EC 2.3.1.179, 2.3.1.41
   H+ + Octanoyl-ACP + Malonyl-acyl-carrierprotein- -> CO2 + 3-oxodecanoyl-acp + ACP  (cytosol)
   Genes: 2776381232 or 2776381414 or 2776381757 or 2776381760 or 2776381761 or 2776381762
   KEGG R04960; MetaNetX MNXR109251

12. (3R)-3-Hydroxydecanoyl-[acyl-carrier-protein]:NADP+ oxidoreductase (rxn05338_c0), EC 2.3.1.85, 2.3.1.86
   H+ + NADPH + 3-oxodecanoyl-acp -> NADP + (R)-3-Hydroxydecanoyl-[acyl-carrier protein]  (cytosol)
   Genes: 2776381232 or 2776381414 or 2776381760 or 2776381761 or 2776381762
   KEGG R04534; MetaNetX MNXR94941

13. (3R)-3-Hydroxybutanoyl-[acyl-carrier-protein] hydro-lyase (rxn05333_c0), EC 2.3.1.85, 2.3.1.86
   (R)-3-Hydroxydecanoyl-[acyl-carrier protein] <-> H2O + (2E)-Decenoyl-[acp]  (cytosol)
   Genes: 2776381232 or 2776381414 or 2776381760 or 2776381761 or 2776381762
   KEGG R04535; MetaNetX MNXR94876

14. Tetradecanoyl-[acyl-carrier protein]:malonyl-[acyl-carrier-protein] C-acyltransferase (decarboxylating) (rxn05344_c0), EC 2.3.1.179, 2.3.1.41
   H+ + Myristoyl-ACP + Malonyl-acyl-carrierprotein- -> CO2 + 3-oxohexadecanoyl-acp + ACP  (cytosol)
   Genes: 2776381232 or 2776381414 or 2776381757 or 2776381760 or 2776381761 or 2776381762
   KEGG R04968; MetaNetX MNXR109257

15. dodecanoyl-[acyl-carrier-protein]:malonyl-[acyl-carrier-protein] C-acyltransferase (decarboxylating) (rxn05345_c0), EC 2.3.1.179, 2.3.1.41
   H+ + Dodecanoyl-ACP + Malonyl-acyl-carrierprotein- -> CO2 + 3-oxotetradecanoyl-acp + ACP  (cytosol)
   Genes: 2776381232 or 2776381414 or 2776381757 or 2776381760 or 2776381761 or 2776381762
   KEGG R04726; MetaNetX MNXR109082

16. butyryl-[acyl-carrier protein]:malonyl-[acyl-carrier-protein] C-acyltransferase (decarboxylating) (rxn05346_c0), EC 2.3.1.179, 2.3.1.41
   H+ + Butyryl-ACP + Malonyl-acyl-carrierprotein- -> CO2 + 3-Oxohexanoyl-[acp] + ACP  (cytosol)
   Genes: 2776381232 or 2776381414 or 2776381757 or 2776381760 or 2776381761 or 2776381762
   KEGG R04952; MetaNetX MNXR109245

17. Acyl-[acyl-carrier-protein]:malonyl-[acyl-carrier-protein] C-acyltransferase (decarboxylating) (rxn05347_c0), EC 2.3.1.179, 2.3.1.41
   H+ + Malonyl-acyl-carrierprotein- + Acetyl-ACP -> CO2 + Acetoacetyl-ACP + ACP  (cytosol)
   Genes: 2776381232 or 2776381414 or 2776381757 or 2776381760 or 2776381761 or 2776381762
   KEGG R04355; MetaNetX MNXR100912

18. Decanoyl-[acyl-carrier protein]:malonyl-[acyl-carrier-protein] C-acyltransferase (decarboxylating) (rxn05348_c0), EC 2.3.1.179, 2.3.1.41
   H+ + Decanoyl-ACP + Malonyl-acyl-carrierprotein- -> CO2 + 3-oxododecanoyl-acp + ACP  (cytosol)
   Genes: 2776381232 or 2776381414 or 2776381757 or 2776381760 or 2776381761 or 2776381762
   KEGG R04963; MetaNetX MNXR109254

19. hexanoyl-[acyl-carrier protein]:malonyl-[acyl-carrier-protein] C-acyltransferase (decarboxylating) (rxn05350_c0), EC 2.3.1.179, 2.3.1.41
   H+ + Hexanoyl-ACP + Malonyl-acyl-carrierprotein- -> CO2 + 3-oxooctanoyl-acp + ACP  (cytosol)
   Genes: 2776381232 or 2776381414 or 2776381757 or 2776381760 or 2776381761 or 2776381762
   KEGG R04957; MetaNetX MNXR109248

20. 4-methyl-3-oxo-hexanoyl-ACP:NADP+ oxidoreductase (rxn05360_c0), EC 1.1.1.100
   H+ + NADPH + 4-methyl-3-oxo-hexanoyl-ACP <-> NADP + 4-methyl-3-hydroxy-hexanoyl-ACP  (cytosol)
   Genes: 2776381760

21. 6-methyl-3-oxo-octanoyl-ACP:NADP+ oxidoreductase (rxn05364_c0), EC 1.1.1.100
   H+ + NADPH + 6-methyl-3-oxo-octanoyl-ACP <-> NADP + 6-methyl-3-hydroxy-octanoyl-ACP  (cytosol)
   Genes: 2776381760

22. 8-methyl-3-oxo-decanoyl-ACP:NADP+ oxidoreductase (rxn05368_c0), EC 1.1.1.100
   H+ + NADPH + 8-methyl-3-oxo-decanoyl-ACP <-> NADP + 8-methyl-3-hydroxy-decanoyl-ACP  (cytosol)
   Genes: 2776381760

23. 10-methyl-3-oxo-dodecanoyl-ACP:NADP+ oxidoreductase (rxn05372_c0), EC 1.1.1.100
   H+ + NADPH + 10-methyl-3-oxo-dodecanoyl-ACP <-> NADP + 10-methyl-3-hydroxy-dodecanoyl-ACP  (cytosol)
   Genes: 2776381760

24. 12-methyl-3-oxo-tetra-decanoyl-ACP:NADP+ oxidoreductase (rxn05376_c0), EC 1.1.1.100
   H+ + NADPH + 12-methyl-3-oxo-tetra-decanoyl-ACP <-> NADP + 12-methyl-3-hydroxy-tetra-decanoyl-ACP  (cytosol)
   Genes: 2776381760

25. 14-methyl-3-oxo-hexa-decanoyl-ACP:NADP+ oxidoreductase (rxn05380_c0), EC 1.1.1.100
   H+ + NADPH + 14-methyl-3-oxo-hexa-decanoyl-ACP <-> NADP + 14-methyl-3-hydroxy-hexa-decanoyl-ACP  (cytosol)
   Genes: 2776381760

26. 5-methyl-3-oxo-hexanoyl-ACP:NADP+ oxidoreductase (rxn05385_c0), EC 1.1.1.100
   H+ + NADPH + 5-methyl-3-oxo-hexanoyl-ACP <-> NADP + 5-methyl-3-hydroxy-hexanoyl-ACP  (cytosol)
   Genes: 2776381760

27. 7-methyl-3-oxo-octanoyl-ACP:NADP+ oxidoreductase (rxn05389_c0), EC 1.1.1.100
   H+ + NADPH + 7-methyl-3-oxo-octanoyl-ACP <-> NADP + 7-methyl-3-hydroxy-octanoyl-ACP  (cytosol)
   Genes: 2776381760

28. 9-methyl-3-oxo-decanoyl-ACP:NADP+ oxidoreductase (rxn05393_c0), EC 1.1.1.100
   H+ + NADPH + 9-methyl-3-oxo-decanoyl-ACP <-> NADP + 9-methyl-3-hydroxy-decanoyl-ACP  (cytosol)
   Genes: 2776381760

29. 11-methyl-3-oxo-dodecanoyl-ACP:NADP+ oxidoreductase (rxn05397_c0), EC 1.1.1.100
   H+ + NADPH + 11-methyl-3-oxo-dodecanoyl-ACP <-> NADP + 11-methyl-3-hydroxy-dodecanoyl-ACP  (cytosol)
   Genes: 2776381760

30. 13-methyl-3-oxo-tetra-decanoyl-ACP:NADP+ oxidoreductase (rxn05401_c0), EC 1.1.1.100
   H+ + NADPH + 13-methyl-3-oxo-tetra-decanoyl-ACP <-> NADP + 13-methyl-3-hydroxy-tetra-decanoyl-ACP  (cytosol)
   Genes: 2776381760

31. 15-methyl-3-oxo-hexa-decanoyl-ACP:NADP+ oxidoreductase (rxn05405_c0), EC 1.1.1.100
   H+ + NADPH + 15-methyl-3-oxo-hexa-decanoyl-ACP <-> NADP + 15-methyl-3-hydroxy-hexa-decanoyl-ACP  (cytosol)
   Genes: 2776381760

32. 4-methyl-3-oxo-pentanoyl-ACP:NADP+ oxidoreductase (rxn05410_c0), EC 1.1.1.100
   H+ + NADPH + 4-methyl-3-oxo-pentanoyl-ACP <-> NADP + 4-methyl-3-hydroxy-pentanoyl-ACP  (cytosol)
   Genes: 2776381760

33. 6-methyl-3-oxo-heptanoyl-ACP:NADP+ oxidoreductase (rxn05414_c0), EC 1.1.1.100
   H+ + NADPH + 6-methyl-3-oxo-heptanoyl-ACP <-> NADP + 6-methyl-3-hydroxy-heptanoyl-ACP  (cytosol)
   Genes: 2776381760

34. 8-methyl-3-oxo-nonanoyl-ACP:NADP+ oxidoreductase (rxn05418_c0), EC 1.1.1.100
   H+ + NADPH + 8-methyl-3-oxo-nonanoyl-ACP <-> NADP + 8-methyl-3-hydroxy-nonanoyl-ACP  (cytosol)
   Genes: 2776381760

35. 10-methyl-3-oxo-undecanoyl-ACP:NADP+ oxidoreductase (rxn05422_c0), EC 1.1.1.100
   H+ + NADPH + 10-methyl-3-oxo-undecanoyl-ACP <-> NADP + 10-methyl-3-hydroxy-undecanoyl-ACP  (cytosol)
   Genes: 2776381760

36. 12-methyl-3-oxo-tridecanoyl-ACP:NADP+ oxidoreductase (rxn05426_c0), EC 1.1.1.100
   H+ + NADPH + 12-methyl-3-oxo-tridecanoyl-ACP <-> NADP + 12-methyl-3-hydroxy-tridecanoyl-ACP  (cytosol)
   Genes: 2776381760

37. 14-methyl-3-oxo-pentadecanoyl-ACP:NADP+ oxidoreductase (rxn05430_c0), EC 1.1.1.100
   H+ + NADPH + 14-methyl-3-oxo-pentadecanoyl-ACP <-> NADP + 14-methyl-3-hydroxy-pentadecanoyl-ACP  (cytosol)
   Genes: 2776381760

38. 3-Hydroxyoctodecanoyl-ACP:NADP+ oxidoreductase (rxn05461_c0), EC 1.1.1.100
   H+ + NADPH + 3-Oxooctodecanoyl-ACP <-> NADP + 3-Hydroxyoctodecanoyl-ACP  (cytosol)
   Genes: 2776381760

39. Dodecanoyl-[acyl-carrier-protein] hydrolase (rxn06556_c0), EC 3.1.2.21
   H2O + Dodecanoyl-ACP -> H+ + ACP + ddca  (cytosol)
   Genes: 2776381937 or 2776383047 or 2776383343
   KEGG R04014; MetaNetX MNXR108591

40. 3-oxoacyl-[acyl-carrier-protein] synthase (n-C12:1) (rxn07997_c0), EC 2.3.1.179, 2.3.1.41
   H+ + Malonyl-acyl-carrierprotein- + cis-dec-3-enoyl-[acyl-carrier protein] -> CO2 + ACP + 3-oxo-cis-dodec-5-enoyl-[acyl-carrier protein]  (cytosol)
   Genes: 2776381757

41. 3-oxoacyl-[acyl-carrier-protein] reductase (n-C12:1) (rxn07987_c0), EC 1.1.1.100
   H+ + NADPH + 3-oxo-cis-dodec-5-enoyl-[acyl-carrier protein] <-> NADP + (R)-3-hydroxy-cis-dodec-5-enoyl-[acyl-carrier protein]  (cytosol)
   Genes: 2776381760

42. 3-oxoacyl-[acyl-carrier-protein] synthase (n-C14:1) (rxn07998_c0), EC 2.3.1.179, 2.3.1.41
   H+ + Malonyl-acyl-carrierprotein- + cis-dodec-5-enoyl-[acyl-carrier protein] -> CO2 + ACP + 3-oxo-cis-myristol-7-eoyl-[acyl-carrier protein]  (cytosol)
   Genes: 2776381757

43. 3-oxoacyl-[acyl-carrier-protein] reductase (n-C14:1) (rxn07989_c0), EC 1.1.1.100
   H+ + NADPH + 3-oxo-cis-myristol-7-eoyl-[acyl-carrier protein] <-> NADP + (R)-3-hydroxy-cis-myristol-7-eoyl-[acyl-carrier protein]  (cytosol)
   Genes: 2776381760

44. 3-oxoacyl-[acyl-carrier-protein] synthase (n-C16:1) (rxn08000_c0), EC 2.3.1.179, 2.3.1.41
   H+ + Malonyl-acyl-carrierprotein- + Tetradecenoyl-ACP -> CO2 + ACP + 3-oxo-cis-palm-9-eoyl-[acyl-carrier protein]  (cytosol)
   Genes: 2776381757

45. 3-oxoacyl-[acyl-carrier-protein] reductase (n-C16:1) (rxn07991_c0), EC 1.1.1.100
   H+ + NADPH + 3-oxo-cis-palm-9-eoyl-[acyl-carrier protein] <-> NADP + (R)-3-hydroxy-cis-palm-9-eoyl-[acyl-carrier protein]  (cytosol)
   Genes: 2776381760

46. 3-oxoacyl-[acyl-carrier-protein] synthase (n-C18:0) (rxn08001_c0), EC 2.3.1.179, 2.3.1.41
   H+ + Malonyl-acyl-carrierprotein- + Palmitoyl-ACP -> CO2 + ACP + 3-Oxooctadecanoyl-[acyl-carrier protein]  (cytosol)
   Genes: 2776381757

47. 3-oxoacyl-[acyl-carrier-protein] reductase (n-C18:0) (rxn07992_c0), EC 1.1.1.100
   H+ + NADPH + 3-Oxooctadecanoyl-[acyl-carrier protein] <-> NADP + R-3-Hydroxyoctadecanoyl-acyl-carrierprotein-  (cytosol)
   Genes: 2776381760

48. 3-oxoacyl-[acyl-carrier-protein] synthase (n-C18:1) (rxn08002_c0), EC 2.3.1.179, 2.3.1.41
   H+ + Malonyl-acyl-carrierprotein- + Hexadecenoyl-ACP -> CO2 + ACP + 3-oxo-cis-vacc-11-enoyl-[acyl-carrier protein]  (cytosol)
   Genes: 2776381757

49. 3-oxoacyl-[acyl-carrier-protein] reductase (n-C18:1) (rxn07993_c0), EC 1.1.1.100
   H+ + NADPH + 3-oxo-cis-vacc-11-enoyl-[acyl-carrier protein] <-> NADP + (R)-3-hydroxy-cis-vacc-11-enoyl-[acyl-carrier protein]  (cytosol)
   Genes: 2776381760

50. fatty-acyl-ACP hydrolase (rxn08433_c0), EC 3.1.2.14
   H2O + Decanoyl-ACP -> H+ + ACP + Decanoate  (cytosol)
   KEGG R08158; MetaNetX MNXR111735

51. fatty-acyl-ACP hydrolase (rxn08434_c0), EC 3.1.2.14
   H2O + Myristoyl-ACP -> H+ + ACP + Myristic acid  (cytosol)
   KEGG R08159; MetaNetX MNXR111736

52. fatty-acyl-ACP hydrolase (rxn08438_c0), EC 3.1.2.14
   H2O + Octanoyl-ACP -> H+ + ACP + octanoate  (cytosol)
   KEGG R08157; MetaNetX MNXR111734

53. fatty-acyl-ACP hydrolase (rxn09456_c0), EC 3.1.2.14
   H2O + Octadecanoyl-ACP -> H+ + ACP + ocdca  (cytosol)

54. b-ketoacyl synthetase (Iso-C14:0) (rxn13667_c0), EC 2.3.1.179, 2.3.1.41
   12 H+ + 8 NADPH + 4 Malonyl-acyl-carrierprotein- + Iso-C6:0 ACP -> 4 H2O + 4 CO2 + 8 NADP + 4 ACP + Iso-C14:0 ACP  (cytosol)
   Genes: 2776381757

55. b-ketoacyl synthetase (Iso-C15:0) (rxn13668_c0), EC 2.3.1.179, 2.3.1.41
   12 H+ + 8 NADPH + 4 Malonyl-acyl-carrierprotein- + Iso-C7:0 ACP -> 4 H2O + 4 CO2 + 8 NADP + 4 ACP + iso-C15:0 ACP  (cytosol)
   Genes: 2776381757

56. b-ketoacyl synthetase (C15:0) (rxn13669_c0), EC 2.3.1.179, 2.3.1.41
   15 H+ + 10 NADPH + 5 Malonyl-acyl-carrierprotein- + Fatty Acid (n-C5:0 ACP) -> 5 H2O + 5 CO2 + 10 NADP + 5 ACP + pentadecanoyl-ACP (n-C15:0ACP)  (cytosol)
   Genes: 2776381757

57. b-ketoacyl synthetase (Iso-C16:0) (rxn13671_c0), EC 2.3.1.179, 2.3.1.41
   15 H+ + 10 NADPH + 5 Malonyl-acyl-carrierprotein- + Iso-C6:0 ACP -> 5 H2O + 5 CO2 + 10 NADP + 5 ACP + Iso-C16:0 ACP  (cytosol)
   Genes: 2776381757

58. b-ketoacyl synthetase (C17:0) (rxn13673_c0), EC 2.3.1.179, 2.3.1.41
   18 H+ + 12 NADPH + 6 Malonyl-acyl-carrierprotein- + Fatty Acid (n-C5:0 ACP) -> 6 H2O + 6 CO2 + 12 NADP + 6 ACP + heptadecanoyl-ACP (n-C17:0ACP)  (cytosol)
   Genes: 2776381757

59. RXN-9548 (rxn34724_c0), EC 3.1.2.14
   H2O + Stearoyl-[acyl-carrier protein] -> H+ + ACP + ocdca  (cytosol)